A KEGG organism pathway
Organism: Helicobacter pylori oki102 (Prokaryotes > Bacteria > Campylobacterota > Helicobacter)
Projected from a reference pathway through KEGG orthologs, so not all of it need apply to this organism.

Reactions:
Phenol => 4-Hydroxybenzoate. 4-Hydroxybenzoate <=> Phenol + CO2 (R01238, EC 4.1.1.61). Catalysed by flavin prenyltransferase: HPOKI102_07460.
Benzamide => Benzoate. Benzamide + H2O <=> Benzoate + Ammonia (R05590, EC 3.5.1.4). Catalysed by amidase: amiE (HPOKI102_01775).

The pathway described above: Aminobenzoate degradation - Helicobacter pylori oki102
KEGG pathway hpyb00627
Class: Metabolism > Xenobiotics biodegradation and metabolism
